One subsystem of SRR9274718.asm1 (Gibbons-Lab/2021_microbiome_course_data), a genome-scale metabolic model of an organism or community that the file does not name: 22 reactions and 9 genes.
The model file names no subsystems; reactions are grouped by the subsystem or pathway that their identifiers have in BiGG, VMH, KEGG or MetaCyc, so a group may be only a fragment of its pathway.

1. D-alanine-D-alanine dipeptidase, EC 3.4.13.22
   D-Alanyl-D-alanine + H2O => 2 D-Alanine  (cytosol)
   Genes: k141_6_343

2. L-alanyl-gamma-L-glutamate peptidase, EC 3.4.13.18
   L-alanine-L-glutamate + H2O => L-Alanine + L-Glutamate  (cytosol)

3. Murein D,D-endopeptidase (murein3px4p) (periplasm)
   H2O + Two disacharide linked murein units, tripeptide crosslinked tetrapeptide (A2pm->D-ala) (middle of chain) => Two linked disacharide tetrapeptide and tripeptide murein units (uncrosslinked, middle of chain)  (periplasm)

4. Murein lytic transglycosylase (murein4p3p) (periplasm)
   Two linked disacharide tetrapeptide and tripeptide murein units (uncrosslinked, middle of chain) => N-Acetyl-D-glucosamine(anhydrous)N-Acetylmuramyl-tripeptide + N-Acetyl-D-glucosamine(anhydrous)N-Acetylmuramyl-tetrapeptide  (periplasm)

5. N-Acetyl-D-glucosamine(anhydrous)N-Acetylmuramyl-tripeptide amidase (periplasm)
   N-Acetyl-D-glucosamine(anhydrous)N-Acetylmuramyl-tripeptide + H2O => L-alanine-D-glutamate-meso-2,6-diaminoheptanedioate + N-Acetyl-D-glucosamine(anhydrous)N-Acetylmuramic acid  (periplasm)

6. Tripeptide (LalaDgluMdap) transport via ABC system (periplasm)
   L-alanine-D-glutamate-meso-2,6-diaminoheptanedioate [periplasm] + ATP [cytosol] + H2O [cytosol] => L-alanine-D-glutamate-meso-2,6-diaminoheptanedioate [cytosol] + ADP [cytosol] + H+ [cytosol] + Phosphate [cytosol]
   Genes: k141_34_121 or (k141_34_121 and k141_34_152 and k141_6_45) or (k141_34_121 and k141_6_45 and k141_6_46) or (k141_34_152 and k141_34_154 and k141_6_45) or (k141_34_152 and k141_6_43 and k141_6_45)

7. UDP-N-acetylmuramate:L-alanyl-gamma-D-glutamyl-meso-diaminopimelate ligase
   L-alanine-D-glutamate-meso-2,6-diaminoheptanedioate + ATP + UDP-N-acetylmuramate => ADP + H+ + Phosphate + UDP-N-acetylmuramoyl-L-alanyl-D-gamma-glutamyl-meso-2,6-diaminopimelate  (cytosol)
   Genes: k141_34_113

8. GlcNAc-anhMurNAc transport in via proton symport (periplasm)
   N-Acetyl-D-glucosamine(anhydrous)N-Acetylmuramic acid [periplasm] + H+ [periplasm] => N-Acetyl-D-glucosamine(anhydrous)N-Acetylmuramic acid [cytosol] + H+ [cytosol]

9. N-Acetyl-D-glucosamine(anhydrous)N-Acetylmuramyl beta -1,4-N-acetylglucosaminidase
   N-Acetyl-D-glucosamine(anhydrous)N-Acetylmuramic acid + H2O => N-Acetyl-D-glucosamine + 1,6-anhydrous-N-Acetylmuramate  (cytosol)
   Genes: k141_35_30

10. N-acetylglucosamine kinase, EC 2.7.1.59
   N-Acetyl-D-glucosamine + ATP => N-Acetyl-D-glucosamine 6-phosphate + ADP + H+  (cytosol)

11. 1,6-anhydrous-N-Acetylmuramate kinase
   1,6-anhydrous-N-Acetylmuramate + ATP + H2O => N-acetylmuramate 6-phosphate + ADP + H+  (cytosol)

12. GlcNAc-anhMurNAc tripeptide transport in via proton symport (periplasm)
   N-Acetyl-D-glucosamine(anhydrous)N-Acetylmuramyl-tripeptide [periplasm] + H+ [periplasm] => N-Acetyl-D-glucosamine(anhydrous)N-Acetylmuramyl-tripeptide [cytosol] + H+ [cytosol]

13. N-Acetyl-D-glucosamine(anhydrous)N-Acetylmuramyl-tripeptide beta -1,4-N-acetylglucosaminidase
   N-Acetyl-D-glucosamine(anhydrous)N-Acetylmuramyl-tripeptide + H2O => N-Acetyl-D-glucosamine + 1,6-anhydrous-N-Acetylmuramyl-tripeptide  (cytosol)
   Genes: k141_35_30

14. Anhydrous-N-Acetylmuramyl-tripeptide amidase
   1,6-anhydrous-N-Acetylmuramyl-tripeptide + H2O => L-alanine-D-glutamate-meso-2,6-diaminoheptanedioate + 1,6-anhydrous-N-Acetylmuramate  (cytosol)

15. N-Acetyl-D-glucosamine(anhydrous)N-Acetylmuramyl-tetrapeptide amidase (periplasm)
   N-Acetyl-D-glucosamine(anhydrous)N-Acetylmuramyl-tetrapeptide + H2O => L-alanine-D-glutamate-meso-2,6-diaminoheptanedioate-D-alanine + N-Acetyl-D-glucosamine(anhydrous)N-Acetylmuramic acid  (periplasm)

16. Tetrapeptide (LalaDgluMdapDala) transport via ABC system (periplasm)
   L-alanine-D-glutamate-meso-2,6-diaminoheptanedioate-D-alanine [periplasm] + ATP [cytosol] + H2O [cytosol] => L-alanine-D-glutamate-meso-2,6-diaminoheptanedioate-D-alanine [cytosol] + ADP [cytosol] + H+ [cytosol] + Phosphate [cytosol]
   Genes: k141_34_121 or (k141_34_121 and k141_34_152 and k141_6_45) or (k141_34_121 and k141_6_45 and k141_6_46) or (k141_34_152 and k141_34_154 and k141_6_45) or (k141_34_152 and k141_6_43 and k141_6_45)

17. UDP-N-acetylmuramate:L-alanyl-gamma-D-glutamyl-meso-diaminopimelate-D-alanine ligase
   L-alanine-D-glutamate-meso-2,6-diaminoheptanedioate-D-alanine + ATP + UDP-N-acetylmuramate => ADP + H+ + Phosphate + UDP-N-acetylmuramoyl-L-alanyl-D-gamma-glutamyl-meso-2,6-diaminopimelate-D-alanine  (cytosol)
   Genes: k141_34_113

18. UDP-N-acetylmuramoyl-L-alanyl-D-gamma-glutamyl-meso-2,6-diaminopimelate-D-alanine L,D-carboxypeptidase
   H2O + UDP-N-acetylmuramoyl-L-alanyl-D-gamma-glutamyl-meso-2,6-diaminopimelate-D-alanine => D-Alanine + UDP-N-acetylmuramoyl-L-alanyl-D-gamma-glutamyl-meso-2,6-diaminopimelate  (cytosol)

19. GlcNAc-anhMurNAc tetrapeptide transport in via proton symport (periplasm)
   N-Acetyl-D-glucosamine(anhydrous)N-Acetylmuramyl-tetrapeptide [periplasm] + H+ [periplasm] => N-Acetyl-D-glucosamine(anhydrous)N-Acetylmuramyl-tetrapeptide [cytosol] + H+ [cytosol]

20. N-Acetyl-D-glucosamine(anhydrous)N-Acetylmuramyl-tetrapeptide beta -1,4-N-acetylglucosaminidase
   N-Acetyl-D-glucosamine(anhydrous)N-Acetylmuramyl-tetrapeptide + H2O => N-Acetyl-D-glucosamine + 1,6-anhydrous-N-Acetylmuramyl-tetrapeptide  (cytosol)
   Genes: k141_35_30

21. Anhydrous-N-Acetylmuramyl-tetrapeptide amidase
   1,6-anhydrous-N-Acetylmuramyl-tetrapeptide + H2O => L-alanine-D-glutamate-meso-2,6-diaminoheptanedioate-D-alanine + 1,6-anhydrous-N-Acetylmuramate  (cytosol)

22. Murein L,D-endopeptidase (murein5px3p) (periplasm)
   H2O + Two disacharide linked murein units, pentapeptide corsslinked tripeptide (A2pm->A2pm) (middle of chain) => Two linked disacharide pentapeptide and tripeptide murein units (uncrosslinked, middle of chain)  (periplasm)

Genes: k141_34_121, k141_34_152, k141_6_45, k141_6_46, k141_34_154, k141_6_43, k141_35_30, k141_6_343, k141_34_113

Subsystem: Murein Recycling